One subsystem of filtered-Reactions.tbl (DriesClose/Validation-PaRMMoSaHN), a genome-scale metabolic model of an organism or community that the file does not name: 13 reactions and 6 genes.

- Phosphate + Adenosine <-> Adenine + Ribose 1-phosphate in the cytosol. Adenosine:phosphate alpha-D-ribosyltransferase (EC 2.4.2.1), encoded by EABAIN_05330.
- Phosphate + Deoxyadenosine <-> Adenine + deoxyribose-1-phosphate in the cytosol. Deoxyadenosine:orthophosphate ribosyltransferase (EC 2.4.2.1), encoded by EABAIN_05330.
- Phosphate + Deoxyguanosine <-> Guanine + deoxyribose-1-phosphate in the cytosol. Deoxyguanosine:orthophosphate ribosyltransferase (EC 2.4.2.2, 2.4.2.4), encoded by EABAIN_05330 or EABAIN_07435.
- PRPP + Guanine -> PPi + H+ + GMP in the cytosol. GMP:diphosphate 5-phospho-alpha-D-ribosyltransferase (EC 2.4.2.7), encoded by EABAIN_00100 or EABAIN_03250 or EABAIN_06105 or EABAIN_07840.
- Phosphate + Guanosine <-> Ribose 1-phosphate + Guanine in the cytosol. guanosine:phosphate alpha-D-ribosyltransferase (EC 2.4.2.1), encoded by EABAIN_05330.
- Phosphate + Inosine <-> Ribose 1-phosphate + HYXN in the cytosol. inosine:phosphate alpha-D-ribosyltransferase (EC 2.4.2.1), encoded by EABAIN_05330.
- Phosphate + Deoxyinosine <-> HYXN + deoxyribose-1-phosphate in the cytosol. Deoxyinosine:orthophosphate ribosyltransferase (EC 2.4.2.2, 2.4.2.4), encoded by EABAIN_05330 or EABAIN_07435.
- Phosphate + Deoxyuridine <-> Uracil + deoxyribose-1-phosphate in the cytosol. deoxyuridine:orthophosphate 2-deoxy-D-ribosyltransferase (EC 2.4.2.2, 2.4.2.4), encoded by EABAIN_05330 or EABAIN_07435.
- Phosphate + Nebularine <-> Ribose 1-phosphate + Purine in the cytosol. purine-nucleoside:phosphate ribosyltransferase (EC 2.4.2.1), encoded by EABAIN_05330.
- Phosphate + N-Ribosylnicotinamide -> H+ + Ribose 1-phosphate + Nicotinamide in the cytosol. N-Ribosylnicotinamide:orthophosphate ribosyltransferase (EC 2.4.2.1), encoded by EABAIN_05330.
- Phosphate + Nicotinate D-ribonucleoside -> H+ + Ribose 1-phosphate + Niacin in the cytosol. Nicotinate D-ribonucleoside:orthophosphate ribosyltransferase (EC 2.4.2.1), encoded by EABAIN_05330.
- Phosphate + Xanthosine -> Ribose 1-phosphate + XAN in the cytosol. Xanthosine:orthophosphate ribosyltransferase (EC 2.4.2.1), encoded by EABAIN_05330.
- PRPP + XAN -> PPi + H+ + XMP in the cytosol. XMP:pyrophosphate phosphoribosyltransferase (EC 2.4.2.22), encoded by EABAIN_00100 or EABAIN_06105 or EABAIN_07840.

Subsystem: xanthine and xanthosine salvage